Cardiolipin Biosynthesis CL(8:0/11:0/i-14:0/i-17:0) (SMP0304752)

Organism: Mus musculus
Category: Metabolite Pathway / Metabolic

Summary
Cardiolipin (CL) is an important component of the inner mitochondrial membrane where it constitutes about 20% of the total lipid composition. It is essential for the optimal function of numerous enzymes that are involved in mitochondrial energy metabolism (Wikipedia). Cardiolipin biosynthesis occurs mainly in the mitochondria, but there also exists an alternative synthesis route for CDP-diacylglycerol that takes place in the endoplasmic reticulum. This second route may supplement this pathway. All membrane-localized enzymes are coloured dark green in the image. First, dihydroxyacetone phosphate (or glycerone phosphate) from glycolysis is used by the cytosolic enzyme glycerol-3-phosphate dehydrogenase [NAD(+)] to synthesize sn-glycerol 3-phosphate. Second, the mitochondrial outer membrane enzyme glycerol-3-phosphate acyltransferase esterifies an acyl-group to the sn-1 position of sn-glycerol 3-phosphate to form 1-acyl-sn-glycerol 3-phosphate (lysophosphatidic acid or LPA). Third, the enzyme 1-acyl-sn-glycerol-3-phosphate acyltransferase converts LPA into phosphatidic acid (PA or 1,2-diacyl-sn-glycerol 3-phosphate) by esterifying an acyl-group to the sn-2 position of the glycerol backbone. PA is then transferred to the inner mitochondrial membrane to continue cardiolipin synthesis. Fourth, magnesium-dependent phosphatidate cytidylyltransferase catalyzes the conversion of PA into CDP-diacylglycerol. Fifth, CDP-diacylglycerol--glycerol-3-phosphate 3-phosphatidyltransferase synthesizes phosphatidylglycerophosphate (PGP). Sixth, phosphatidylglycerophosphatase and protein-tyrosine phosphatase dephosphorylates PGP to form phosphatidylglycerol (PG). Last, cardiolipin synthase catalyzes the synthesis of cardiolipin by transferring a phosphatidyl group from a second CDP-diacylglycerol to PG. It requires a divalent metal cation cofactor.

Reactions among these elements
1. Dihydroxyacetone phosphate + NADH => Glycerol 3-phosphate + NAD; catalyst: Glycerol-3-phosphate dehydrogenase [NAD(+)], cytoplasmic (Gpd1)
2. Octanoyl-CoA + Glycerol 3-phosphate => Coenzyme A + LysoPA(8:0/0:0); catalyst: Glycerol-3-phosphate acyltransferase (Gpam)

Proteins
Glycerol-3-phosphate dehydrogenase [NAD(+)], cytoplasmic (Gpd1, P13707); Glycerol-3-phosphate dehydrogenase [NAD(+)], cytoplasmic (Gpd1, Q5DTS5); 1-Acyl-sn-glycerol-3-phosphate acyltransferase epsilon (Agpat5, Q9D1E8); 1-acyl-sn-glycerol-3-phosphate acyltransferase epsilon (Agpat5, Q8CGN6); Phosphatidate cytidylyltransferase 2 (Cds2, Q99L43); Phosphatidate cytidylyltransferase 2 (Cds2, Q6NSU1); CDP-diacylglycerol--glycerol-3-phosphate 3-phosphatidyltransferase, mitochondrial (Pgs1, Q8BHF7); CDP-diacylglycerol--glycerol-3-phosphate 3-phosphatidyltransferase, mitochondrial (Pgs1, Q8R4R7); Phosphatidylglycerophosphatase and protein-tyrosine phosphatase 1 (Ptpmt1, Q66GT5); Phosphatidylglycerophosphatase and protein-tyrosine phosphatase 1 (Ptpmt1, Q9D622); Glycerol-3-phosphate acyltransferase; Cardiolipin synthase

Genes in the diagram
Gpam, Crls1

Metabolites
CDP-DG(i-14:0/i-17:0); Coenzyme A; Cytidine monophosphate; Cytidine triphosphate; Dihydroxyacetone phosphate; Glycerol 3-phosphate; Hydrogen Ion; LysoPA(8:0/0:0); NAD; NADH; Octanoyl-CoA; PG(16:0/16:0); Phosphate; Pyrophosphate; Undecanoyl-CoA; Water

References
PMID 3027100, PMID 3755721, PMID 3015943, PMID 1721057, PMID 16682971, PMID 16141072